Probable phospholipid-transporting ATPase IK (gene ATP8B3, UniProt O60423, HMDBP01489, locus 19p13.3); also called ATPase class I type 8B member 3 (part 11 of 22)

Organism: Homo sapiens

Associated metabolites:
PC(DiMe(13,5)/20:4(5Z,8Z,11Z,14Z)-OH(20)); PC(DiMe(13,5)/20:4(6E,8Z,11Z,13E)-2OH(5S,15S)); PC(DiMe(13,5)/20:4(6E,8Z,11Z,14Z)+=O(5)); PC(DiMe(13,5)/20:4(6E,8Z,11Z,14Z)-OH(5S)); PC(DiMe(13,5)/20:4(6Z,8E,10E,14Z)-2OH(5S,12R)); PC(DiMe(13,5)/20:4(7E,9E,11Z,13E)-3OH(5S,6R,15S)); PC(DiMe(13,5)/20:4(8Z,11Z,14Z,17Z)-2OH(5S,6R)); PC(DiMe(13,5)/20:5(5Z,8Z,10E,14Z,17Z)-OH(12)); PC(DiMe(13,5)/20:5(5Z,8Z,11Z,14Z,16E)-OH(18)); PC(DiMe(13,5)/20:5(5Z,8Z,11Z,14Z,16E)-OH(18R)); PC(DiMe(13,5)/20:5(6E,8Z,11Z,14Z,17Z)-OH(5)); PC(DiMe(13,5)/20:5(7Z,9Z,11E,13E,17Z)-3OH(5,6,15)); PC(DiMe(13,5)/22:5(4Z,7Z,10Z,13Z,19Z)-O(16,17)); PC(DiMe(13,5)/22:6(4Z,7Z,10Z,12E,16Z,19Z)-OH(14)); PC(DiMe(13,5)/22:6(4Z,7Z,10Z,13E,15E,19Z)-OH(17)); PC(DiMe(13,5)/22:6(4Z,7Z,11E,13Z,15E,19Z)-2OH(10S,17)); PC(DiMe(13,5)/22:6(4Z,8Z,10Z,13Z,16Z,19Z)-OH(7)); PC(DiMe(13,5)/22:6(5Z,7Z,10Z,13Z,16Z,19Z)-OH(4)); PC(DiMe(13,5)/22:6(5Z,8E,10Z,13Z,15E,19Z)-2OH(7S, 17S)); PC(DiMe(13,5)/5-iso PGF2VI); PC(DiMe(13,5)/6 keto-PGF1alpha); PC(DiMe(13,5)/DiMe(11,3)); PC(DiMe(13,5)/DiMe(11,5)); PC(DiMe(13,5)/DiMe(13,5)); PC(DiMe(13,5)/DiMe(9,3)); PC(DiMe(13,5)/DiMe(9,5)); PC(DiMe(13,5)/LTE4); PC(DiMe(13,5)/MonoMe(11,3)); PC(DiMe(13,5)/MonoMe(11,5)); PC(DiMe(13,5)/MonoMe(13,5)); PC(DiMe(13,5)/MonoMe(9,5)); PC(DiMe(13,5)/PGD1); PC(DiMe(13,5)/PGD2); PC(DiMe(13,5)/PGE1); PC(DiMe(13,5)/PGE2); PC(DiMe(13,5)/PGF1alpha); PC(DiMe(13,5)/PGF2alpha); PC(DiMe(13,5)/PGJ2); PC(DiMe(13,5)/TXB2); PC(DiMe(9,3)/18:1(12Z)-2OH(9,10)); PC(DiMe(9,3)/18:1(12Z)-O(9S,10R)); PC(DiMe(9,3)/18:1(9Z)-O(12,13)); PC(DiMe(9,3)/18:2(10E,12Z)+=O(9)); PC(DiMe(9,3)/18:2(9Z,11E)+=O(13)); PC(DiMe(9,3)/18:3(10,12,15)-OH(9)); PC(DiMe(9,3)/18:3(9,11,15)-OH(13)); PC(DiMe(9,3)/20:3(5Z,11Z,14Z)-O(8,9)); PC(DiMe(9,3)/20:3(5Z,8Z,11Z)-O(14R,15S)); PC(DiMe(9,3)/20:3(5Z,8Z,14Z)-O(11S,12R)); PC(DiMe(9,3)/20:3(6,8,11)-OH(5)); PC(DiMe(9,3)/20:3(8Z,11Z,14Z)-2OH(5,6)); PC(DiMe(9,3)/20:3(8Z,11Z,14Z)-O(5,6)); PC(DiMe(9,3)/20:4(5E,8Z,12Z,14Z)-OH(11R)); PC(DiMe(9,3)/20:4(5Z,7E,11Z,14Z)-OH(9)); PC(DiMe(9,3)/20:4(5Z,8Z,10E,14Z)-OH(12S)); PC(DiMe(9,3)/20:4(5Z,8Z,11Z,13E)+=O(15)); PC(DiMe(9,3)/20:4(5Z,8Z,11Z,13E)-OH(15S)); PC(DiMe(9,3)/20:4(5Z,8Z,11Z,14Z)-OH(16R)); PC(DiMe(9,3)/20:4(5Z,8Z,11Z,14Z)-OH(17)); PC(DiMe(9,3)/20:4(5Z,8Z,11Z,14Z)-OH(18R)); PC(DiMe(9,3)/20:4(5Z,8Z,11Z,14Z)-OH(19S)); PC(DiMe(9,3)/20:4(5Z,8Z,11Z,14Z)-OH(20)); PC(DiMe(9,3)/20:4(6E,8Z,11Z,13E)-2OH(5S,15S)); PC(DiMe(9,3)/20:4(6E,8Z,11Z,14Z)+=O(5)); PC(DiMe(9,3)/20:4(6E,8Z,11Z,14Z)-OH(5S)); PC(DiMe(9,3)/20:4(6Z,8E,10E,14Z)-2OH(5S,12R)); PC(DiMe(9,3)/20:4(7E,9E,11Z,13E)-3OH(5S,6R,15S)); PC(DiMe(9,3)/20:4(8Z,11Z,14Z,17Z)-2OH(5S,6R)); PC(DiMe(9,3)/20:5(5Z,8Z,10E,14Z,17Z)-OH(12)); PC(DiMe(9,3)/20:5(5Z,8Z,11Z,14Z,16E)-OH(18)); PC(DiMe(9,3)/20:5(5Z,8Z,11Z,14Z,16E)-OH(18R)); PC(DiMe(9,3)/20:5(6E,8Z,11Z,14Z,17Z)-OH(5)); PC(DiMe(9,3)/20:5(7Z,9Z,11E,13E,17Z)-3OH(5,6,15)); PC(DiMe(9,3)/22:5(4Z,7Z,10Z,13Z,19Z)-O(16,17)); PC(DiMe(9,3)/22:6(4Z,7Z,10Z,12E,16Z,19Z)-OH(14)); PC(DiMe(9,3)/22:6(4Z,7Z,10Z,13E,15E,19Z)-OH(17)); PC(DiMe(9,3)/22:6(4Z,7Z,11E,13Z,15E,19Z)-2OH(10S,17)); PC(DiMe(9,3)/22:6(4Z,8Z,10Z,13Z,16Z,19Z)-OH(7)); PC(DiMe(9,3)/22:6(5Z,7Z,10Z,13Z,16Z,19Z)-OH(4)); PC(DiMe(9,3)/22:6(5Z,8E,10Z,13Z,15E,19Z)-2OH(7S, 17S)); PC(DiMe(9,3)/5-iso PGF2VI); PC(DiMe(9,3)/6 keto-PGF1alpha); PC(DiMe(9,3)/DiMe(11,3)); PC(DiMe(9,3)/DiMe(11,5)); PC(DiMe(9,3)/DiMe(13,5)); PC(DiMe(9,3)/DiMe(9,3)); PC(DiMe(9,3)/DiMe(9,5)); PC(DiMe(9,3)/LTE4); PC(DiMe(9,3)/MonoMe(11,3)); PC(DiMe(9,3)/MonoMe(11,5)); PC(DiMe(9,3)/MonoMe(13,5)); PC(DiMe(9,3)/MonoMe(9,5)); PC(DiMe(9,3)/PGD1); PC(DiMe(9,3)/PGD2); PC(DiMe(9,3)/PGE1); PC(DiMe(9,3)/PGE2); PC(DiMe(9,3)/PGF1alpha); PC(DiMe(9,3)/PGF2alpha); PC(DiMe(9,3)/PGJ2); PC(DiMe(9,3)/TXB2); PC(DiMe(9,5)/18:1(12Z)-2OH(9,10)); PC(DiMe(9,5)/18:1(12Z)-O(9S,10R)); PC(DiMe(9,5)/18:1(9Z)-O(12,13)); PC(DiMe(9,5)/18:2(10E,12Z)+=O(9)); PC(DiMe(9,5)/18:2(9Z,11E)+=O(13)); PC(DiMe(9,5)/18:3(10,12,15)-OH(9)); PC(DiMe(9,5)/18:3(9,11,15)-OH(13)); PC(DiMe(9,5)/20:3(5Z,11Z,14Z)-O(8,9)); PC(DiMe(9,5)/20:3(5Z,8Z,11Z)-O(14R,15S)); PC(DiMe(9,5)/20:3(5Z,8Z,14Z)-O(11S,12R)); PC(DiMe(9,5)/20:3(6,8,11)-OH(5)); PC(DiMe(9,5)/20:3(8Z,11Z,14Z)-2OH(5,6)); PC(DiMe(9,5)/20:3(8Z,11Z,14Z)-O(5,6)); PC(DiMe(9,5)/20:4(5E,8Z,12Z,14Z)-OH(11R)); PC(DiMe(9,5)/20:4(5Z,7E,11Z,14Z)-OH(9)); PC(DiMe(9,5)/20:4(5Z,8Z,10E,14Z)-OH(12S)); PC(DiMe(9,5)/20:4(5Z,8Z,11Z,13E)+=O(15)); PC(DiMe(9,5)/20:4(5Z,8Z,11Z,13E)-OH(15S)); PC(DiMe(9,5)/20:4(5Z,8Z,11Z,14Z)-OH(16R)); PC(DiMe(9,5)/20:4(5Z,8Z,11Z,14Z)-OH(17)); PC(DiMe(9,5)/20:4(5Z,8Z,11Z,14Z)-OH(18R)); PC(DiMe(9,5)/20:4(5Z,8Z,11Z,14Z)-OH(19S)); PC(DiMe(9,5)/20:4(5Z,8Z,11Z,14Z)-OH(20)); PC(DiMe(9,5)/20:4(6E,8Z,11Z,13E)-2OH(5S,15S)); PC(DiMe(9,5)/20:4(6E,8Z,11Z,14Z)+=O(5)); PC(DiMe(9,5)/20:4(6E,8Z,11Z,14Z)-OH(5S)); PC(DiMe(9,5)/20:4(6Z,8E,10E,14Z)-2OH(5S,12R)); PC(DiMe(9,5)/20:4(7E,9E,11Z,13E)-3OH(5S,6R,15S)); PC(DiMe(9,5)/20:4(8Z,11Z,14Z,17Z)-2OH(5S,6R)); PC(DiMe(9,5)/20:5(5Z,8Z,10E,14Z,17Z)-OH(12)); PC(DiMe(9,5)/20:5(5Z,8Z,11Z,14Z,16E)-OH(18)); PC(DiMe(9,5)/20:5(5Z,8Z,11Z,14Z,16E)-OH(18R)); PC(DiMe(9,5)/20:5(6E,8Z,11Z,14Z,17Z)-OH(5)); PC(DiMe(9,5)/20:5(7Z,9Z,11E,13E,17Z)-3OH(5,6,15)); PC(DiMe(9,5)/22:5(4Z,7Z,10Z,13Z,19Z)-O(16,17)); PC(DiMe(9,5)/22:6(4Z,7Z,10Z,12E,16Z,19Z)-OH(14)); PC(DiMe(9,5)/22:6(4Z,7Z,10Z,13E,15E,19Z)-OH(17)); PC(DiMe(9,5)/22:6(4Z,7Z,11E,13Z,15E,19Z)-2OH(10S,17)); PC(DiMe(9,5)/22:6(4Z,8Z,10Z,13Z,16Z,19Z)-OH(7)); PC(DiMe(9,5)/22:6(5Z,7Z,10Z,13Z,16Z,19Z)-OH(4)); PC(DiMe(9,5)/22:6(5Z,8E,10Z,13Z,15E,19Z)-2OH(7S, 17S)); PC(DiMe(9,5)/5-iso PGF2VI); PC(DiMe(9,5)/6 keto-PGF1alpha); PC(DiMe(9,5)/DiMe(11,3)); PC(DiMe(9,5)/DiMe(11,5)); PC(DiMe(9,5)/DiMe(13,5)); PC(DiMe(9,5)/DiMe(9,3)); PC(DiMe(9,5)/DiMe(9,5)); PC(DiMe(9,5)/LTE4); PC(DiMe(9,5)/MonoMe(11,3)); PC(DiMe(9,5)/MonoMe(11,5)); PC(DiMe(9,5)/MonoMe(13,5)); PC(DiMe(9,5)/MonoMe(9,5)); PC(DiMe(9,5)/PGD1); PC(DiMe(9,5)/PGD2); PC(DiMe(9,5)/PGE1); PC(DiMe(9,5)/PGE2); PC(DiMe(9,5)/PGF1alpha); PC(DiMe(9,5)/PGF2alpha); PC(DiMe(9,5)/PGJ2); PC(DiMe(9,5)/TXB2); PC(LTE4/14:0); PC(LTE4/14:1(9Z)); PC(LTE4/15:0); PC(LTE4/16:0); PC(LTE4/16:1(9Z)); PC(LTE4/17:0); PC(LTE4/18:0); PC(LTE4/18:1(11Z)); PC(LTE4/18:1(9Z)); PC(LTE4/18:2(9Z,12Z)); PC(LTE4/18:3(6Z,9Z,12Z)); PC(LTE4/18:3(9Z,12Z,15Z)); PC(LTE4/18:4(6Z,9Z,12Z,15Z)); PC(LTE4/20:0); PC(LTE4/20:1(11Z)); PC(LTE4/20:2(11Z,14Z)); PC(LTE4/20:3(5Z,8Z,11Z)); PC(LTE4/20:3(8Z,11Z,14Z)); PC(LTE4/20:4(5Z,8Z,11Z,14Z)); PC(LTE4/20:4(8Z,11Z,14Z,17Z)); PC(LTE4/20:5(5Z,8Z,11Z,14Z,17Z)); PC(LTE4/22:0); PC(LTE4/22:1(13Z)); PC(LTE4/22:2(13Z,16Z)); PC(LTE4/22:3(10Z,13Z,16Z)); PC(LTE4/22:4(7Z,10Z,13Z,16Z)); PC(LTE4/22:5(4Z,7Z,10Z,13Z,16Z)); PC(LTE4/22:5(7Z,10Z,13Z,16Z,19Z)); PC(LTE4/22:6(4Z,7Z,10Z,13Z,16Z,19Z)); PC(LTE4/24:0); PC(LTE4/24:1(15Z)); PC(LTE4/2:0); PC(LTE4/DiMe(11,3)); PC(LTE4/DiMe(11,5)); PC(LTE4/DiMe(13,5)); PC(LTE4/DiMe(9,3)); PC(LTE4/DiMe(9,5)); PC(LTE4/P-16:0); PC(LTE4/P-18:0); PC(LTE4/P-18:1(11Z)); PC(LTE4/P-18:1(9Z)); PC(MonoMe(11,3)/DiMe(11,3)); PC(MonoMe(11,3)/DiMe(11,5)); PC(MonoMe(11,3)/DiMe(13,5)); PC(MonoMe(11,3)/DiMe(9,3)); PC(MonoMe(11,3)/DiMe(9,5)); PC(MonoMe(11,3)/MonoMe(11,3)); PC(MonoMe(11,3)/MonoMe(11,5)); PC(MonoMe(11,3)/MonoMe(13,5)); PC(MonoMe(11,3)/MonoMe(9,5)); PC(MonoMe(11,5)/DiMe(11,3)); PC(MonoMe(11,5)/DiMe(11,5)); PC(MonoMe(11,5)/DiMe(13,5)); PC(MonoMe(11,5)/DiMe(9,3)); PC(MonoMe(11,5)/DiMe(9,5)); PC(MonoMe(11,5)/MonoMe(11,3)); PC(MonoMe(11,5)/MonoMe(11,5)); PC(MonoMe(11,5)/MonoMe(13,5)); PC(MonoMe(11,5)/MonoMe(9,5)); PC(MonoMe(13,5)/DiMe(11,3)); PC(MonoMe(13,5)/DiMe(11,5)); PC(MonoMe(13,5)/DiMe(13,5)); PC(MonoMe(13,5)/DiMe(9,3)); PC(MonoMe(13,5)/DiMe(9,5)); PC(MonoMe(13,5)/MonoMe(11,3)); PC(MonoMe(13,5)/MonoMe(11,5)); PC(MonoMe(13,5)/MonoMe(13,5)); PC(MonoMe(13,5)/MonoMe(9,5)); PC(MonoMe(9,5)/DiMe(11,3)); PC(MonoMe(9,5)/DiMe(11,5)); PC(MonoMe(9,5)/DiMe(13,5)); PC(MonoMe(9,5)/DiMe(9,3)); PC(MonoMe(9,5)/DiMe(9,5)); PC(MonoMe(9,5)/MonoMe(11,3)); PC(MonoMe(9,5)/MonoMe(11,5)); PC(MonoMe(9,5)/MonoMe(13,5)); PC(MonoMe(9,5)/MonoMe(9,5)); PC(O-16:0/20:3(8Z,11Z,14Z)); PC(O-16:0/20:5(5Z,8Z,11Z,14Z,17Z)); PC(P-16:0/18:1(12Z)-2OH(9,10)); PC(P-16:0/18:1(12Z)-O(9S,10R)); PC(P-16:0/18:1(9Z)-O(12,13)); PC(P-16:0/18:2(10E,12Z)+=O(9)); PC(P-16:0/18:2(9Z,11E)+=O(13)); PC(P-16:0/18:3(10,12,15)-OH(9)); PC(P-16:0/18:3(9,11,15)-OH(13)); PC(P-16:0/20:3(5Z,11Z,14Z)-O(8,9)); PC(P-16:0/20:3(5Z,8Z,11Z)-O(14R,15S)); PC(P-16:0/20:3(5Z,8Z,14Z)-O(11S,12R)); PC(P-16:0/20:3(6,8,11)-OH(5)); PC(P-16:0/20:3(8Z,11Z,14Z)-2OH(5,6)); PC(P-16:0/20:3(8Z,11Z,14Z)-O(5,6)); PC(P-16:0/20:4(5E,8Z,12Z,14Z)-OH(11R)); PC(P-16:0/20:4(5Z,7E,11Z,14Z)-OH(9)); PC(P-16:0/20:4(5Z,8Z,10E,14Z)-OH(12S)); PC(P-16:0/20:4(5Z,8Z,11Z,13E)+=O(15)); PC(P-16:0/20:4(5Z,8Z,11Z,13E)-OH(15S)); PC(P-16:0/20:4(5Z,8Z,11Z,14Z)-OH(16R)); PC(P-16:0/20:4(5Z,8Z,11Z,14Z)-OH(17)); PC(P-16:0/20:4(5Z,8Z,11Z,14Z)-OH(18R)); PC(P-16:0/20:4(5Z,8Z,11Z,14Z)-OH(19S)); PC(P-16:0/20:4(5Z,8Z,11Z,14Z)-OH(20)); PC(P-16:0/20:4(6E,8Z,11Z,13E)-2OH(5S,15S)); PC(P-16:0/20:4(6E,8Z,11Z,14Z)+=O(5)); PC(P-16:0/20:4(6E,8Z,11Z,14Z)-OH(5S)); PC(P-16:0/20:4(6Z,8E,10E,14Z)-2OH(5S,12R)); PC(P-16:0/20:4(7E,9E,11Z,13E)-3OH(5S,6R,15S)); PC(P-16:0/20:4(8Z,11Z,14Z,17Z)-2OH(5S,6R)); PC(P-16:0/20:5(5Z,8Z,10E,14Z,17Z)-OH(12)); PC(P-16:0/20:5(5Z,8Z,11Z,14Z,16E)-OH(18)); PC(P-16:0/20:5(5Z,8Z,11Z,14Z,16E)-OH(18R)); PC(P-16:0/20:5(6E,8Z,11Z,14Z,17Z)-OH(5)); PC(P-16:0/20:5(7Z,9Z,11E,13E,17Z)-3OH(5,6,15)); PC(P-16:0/22:5(4Z,7Z,10Z,13Z,19Z)-O(16,17)); PC(P-16:0/22:6(4Z,7Z,10Z,12E,16Z,19Z)-OH(14)); PC(P-16:0/22:6(4Z,7Z,10Z,13E,15E,19Z)-OH(17)); PC(P-16:0/22:6(4Z,7Z,11E,13Z,15E,19Z)-2OH(10S,17)); PC(P-16:0/22:6(4Z,8Z,10Z,13Z,16Z,19Z)-OH(7)); PC(P-16:0/22:6(5Z,7Z,10Z,13Z,16Z,19Z)-OH(4)); PC(P-16:0/22:6(5Z,8E,10Z,13Z,15E,19Z)-2OH(7S, 17S)); PC(P-16:0/5-iso PGF2VI); PC(P-16:0/6 keto-PGF1alpha); PC(P-16:0/LTE4); PC(P-16:0/PGD1); PC(P-16:0/PGD2); PC(P-16:0/PGE1); PC(P-16:0/PGE2); PC(P-16:0/PGF1alpha); PC(P-16:0/PGF2alpha); PC(P-16:0/PGJ2); PC(P-16:0/TXB2); PC(P-18:0/18:1(12Z)-2OH(9,10)); PC(P-18:0/18:1(12Z)-O(9S,10R)); PC(P-18:0/18:1(9Z)-O(12,13)); PC(P-18:0/18:2(10E,12Z)+=O(9)); PC(P-18:0/18:2(9Z,11E)+=O(13)); PC(P-18:0/18:3(10,12,15)-OH(9)); PC(P-18:0/18:3(9,11,15)-OH(13)); PC(P-18:0/20:3(5Z,11Z,14Z)-O(8,9)); PC(P-18:0/20:3(5Z,8Z,11Z)-O(14R,15S)); PC(P-18:0/20:3(5Z,8Z,14Z)-O(11S,12R)); PC(P-18:0/20:3(6,8,11)-OH(5)); PC(P-18:0/20:3(8Z,11Z,14Z)-2OH(5,6)); PC(P-18:0/20:3(8Z,11Z,14Z)-O(5,6)); PC(P-18:0/20:4(5E,8Z,12Z,14Z)-OH(11R)); PC(P-18:0/20:4(5Z,7E,11Z,14Z)-OH(9)); PC(P-18:0/20:4(5Z,8Z,10E,14Z)-OH(12S)); PC(P-18:0/20:4(5Z,8Z,11Z,13E)+=O(15)); PC(P-18:0/20:4(5Z,8Z,11Z,13E)-OH(15S)); PC(P-18:0/20:4(5Z,8Z,11Z,14Z)-OH(16R)); PC(P-18:0/20:4(5Z,8Z,11Z,14Z)-OH(17)); PC(P-18:0/20:4(5Z,8Z,11Z,14Z)-OH(18R)); PC(P-18:0/20:4(5Z,8Z,11Z,14Z)-OH(19S)); PC(P-18:0/20:4(5Z,8Z,11Z,14Z)-OH(20)); PC(P-18:0/20:4(6E,8Z,11Z,13E)-2OH(5S,15S)); PC(P-18:0/20:4(6E,8Z,11Z,14Z)+=O(5)); PC(P-18:0/20:4(6E,8Z,11Z,14Z)-OH(5S)); PC(P-18:0/20:4(6Z,8E,10E,14Z)-2OH(5S,12R)); PC(P-18:0/20:4(7E,9E,11Z,13E)-3OH(5S,6R,15S)); PC(P-18:0/20:4(8Z,11Z,14Z,17Z)-2OH(5S,6R)); PC(P-18:0/20:5(5Z,8Z,10E,14Z,17Z)-OH(12)); PC(P-18:0/20:5(5Z,8Z,11Z,14Z,16E)-OH(18)); PC(P-18:0/20:5(5Z,8Z,11Z,14Z,16E)-OH(18R)); PC(P-18:0/20:5(6E,8Z,11Z,14Z,17Z)-OH(5)); PC(P-18:0/20:5(7Z,9Z,11E,13E,17Z)-3OH(5,6,15)); PC(P-18:0/22:5(4Z,7Z,10Z,13Z,19Z)-O(16,17)); PC(P-18:0/22:6(4Z,7Z,10Z,12E,16Z,19Z)-OH(14)); PC(P-18:0/22:6(4Z,7Z,10Z,13E,15E,19Z)-OH(17)); PC(P-18:0/22:6(4Z,7Z,11E,13Z,15E,19Z)-2OH(10S,17)); PC(P-18:0/22:6(4Z,8Z,10Z,13Z,16Z,19Z)-OH(7)); PC(P-18:0/22:6(5Z,7Z,10Z,13Z,16Z,19Z)-OH(4)); PC(P-18:0/22:6(5Z,8E,10Z,13Z,15E,19Z)-2OH(7S, 17S)); PC(P-18:0/5-iso PGF2VI); PC(P-18:0/6 keto-PGF1alpha); PC(P-18:0/LTE4); PC(P-18:0/PGD1); PC(P-18:0/PGD2); PC(P-18:0/PGE1); PC(P-18:0/PGE2); PC(P-18:0/PGF1alpha); PC(P-18:0/PGF2alpha); PC(P-18:0/PGJ2); PC(P-18:0/TXB2); PC(P-18:1(11Z)/18:1(12Z)-2OH(9,10)); PC(P-18:1(11Z)/18:1(12Z)-O(9S,10R)); PC(P-18:1(11Z)/18:1(9Z)-O(12,13)); PC(P-18:1(11Z)/18:2(10E,12Z)+=O(9)); PC(P-18:1(11Z)/18:2(9Z,11E)+=O(13)); PC(P-18:1(11Z)/18:3(10,12,15)-OH(9)); PC(P-18:1(11Z)/18:3(9,11,15)-OH(13)); PC(P-18:1(11Z)/20:3(5Z,11Z,14Z)-O(8,9)); PC(P-18:1(11Z)/20:3(5Z,8Z,11Z)-O(14R,15S)); PC(P-18:1(11Z)/20:3(5Z,8Z,14Z)-O(11S,12R)); PC(P-18:1(11Z)/20:3(6,8,11)-OH(5)); PC(P-18:1(11Z)/20:3(8Z,11Z,14Z)-2OH(5,6)); PC(P-18:1(11Z)/20:3(8Z,11Z,14Z)-O(5,6)); PC(P-18:1(11Z)/20:4(5E,8Z,12Z,14Z)-OH(11R)); PC(P-18:1(11Z)/20:4(5Z,7E,11Z,14Z)-OH(9)); PC(P-18:1(11Z)/20:4(5Z,8Z,10E,14Z)-OH(12S)); PC(P-18:1(11Z)/20:4(5Z,8Z,11Z,13E)+=O(15)); PC(P-18:1(11Z)/20:4(5Z,8Z,11Z,13E)-OH(15S)); PC(P-18:1(11Z)/20:4(5Z,8Z,11Z,14Z)-OH(16R)); PC(P-18:1(11Z)/20:4(5Z,8Z,11Z,14Z)-OH(17)); PC(P-18:1(11Z)/20:4(5Z,8Z,11Z,14Z)-OH(18R)); PC(P-18:1(11Z)/20:4(5Z,8Z,11Z,14Z)-OH(19S)); PC(P-18:1(11Z)/20:4(5Z,8Z,11Z,14Z)-OH(20)); PC(P-18:1(11Z)/20:4(6E,8Z,11Z,13E)-2OH(5S,15S)); PC(P-18:1(11Z)/20:4(6E,8Z,11Z,14Z)+=O(5)); PC(P-18:1(11Z)/20:4(6E,8Z,11Z,14Z)-OH(5S)); PC(P-18:1(11Z)/20:4(6Z,8E,10E,14Z)-2OH(5S,12R)); PC(P-18:1(11Z)/20:4(7E,9E,11Z,13E)-3OH(5S,6R,15S)); PC(P-18:1(11Z)/20:4(8Z,11Z,14Z,17Z)-2OH(5S,6R)); PC(P-18:1(11Z)/20:5(5Z,8Z,10E,14Z,17Z)-OH(12)); PC(P-18:1(11Z)/20:5(5Z,8Z,11Z,14Z,16E)-OH(18)); PC(P-18:1(11Z)/20:5(5Z,8Z,11Z,14Z,16E)-OH(18R)); PC(P-18:1(11Z)/20:5(6E,8Z,11Z,14Z,17Z)-OH(5)); PC(P-18:1(11Z)/20:5(7Z,9Z,11E,13E,17Z)-3OH(5,6,15)); PC(P-18:1(11Z)/22:5(4Z,7Z,10Z,13Z,19Z)-O(16,17)); PC(P-18:1(11Z)/22:6(4Z,7Z,10Z,12E,16Z,19Z)-OH(14)); PC(P-18:1(11Z)/22:6(4Z,7Z,10Z,13E,15E,19Z)-OH(17)); PC(P-18:1(11Z)/22:6(4Z,7Z,11E,13Z,15E,19Z)-2OH(10S,17)); PC(P-18:1(11Z)/22:6(4Z,8Z,10Z,13Z,16Z,19Z)-OH(7)); PC(P-18:1(11Z)/22:6(5Z,7Z,10Z,13Z,16Z,19Z)-OH(4)); PC(P-18:1(11Z)/22:6(5Z,8E,10Z,13Z,15E,19Z)-2OH(7S, 17S)); PC(P-18:1(11Z)/5-iso PGF2VI); PC(P-18:1(11Z)/6 keto-PGF1alpha); PC(P-18:1(11Z)/LTE4); PC(P-18:1(11Z)/PGD1); PC(P-18:1(11Z)/PGD2); PC(P-18:1(11Z)/PGE1); PC(P-18:1(11Z)/PGE2); PC(P-18:1(11Z)/PGF1alpha); PC(P-18:1(11Z)/PGF2alpha); PC(P-18:1(11Z)/PGJ2); PC(P-18:1(11Z)/TXB2); PC(P-18:1(9Z)/18:1(12Z)-2OH(9,10)); PC(P-18:1(9Z)/18:1(12Z)-O(9S,10R)); PC(P-18:1(9Z)/18:1(9Z)-O(12,13)); PC(P-18:1(9Z)/18:2(10E,12Z)+=O(9)); PC(P-18:1(9Z)/18:2(9Z,11E)+=O(13)); PC(P-18:1(9Z)/18:3(10,12,15)-OH(9)); PC(P-18:1(9Z)/18:3(9,11,15)-OH(13)); PC(P-18:1(9Z)/20:3(5Z,11Z,14Z)-O(8,9)); PC(P-18:1(9Z)/20:3(5Z,8Z,11Z)-O(14R,15S)); PC(P-18:1(9Z)/20:3(5Z,8Z,14Z)-O(11S,12R)); PC(P-18:1(9Z)/20:3(6,8,11)-OH(5)); PC(P-18:1(9Z)/20:3(8Z,11Z,14Z)-2OH(5,6)); PC(P-18:1(9Z)/20:3(8Z,11Z,14Z)-O(5,6)); PC(P-18:1(9Z)/20:4(5E,8Z,12Z,14Z)-OH(11R)); PC(P-18:1(9Z)/20:4(5Z,7E,11Z,14Z)-OH(9)); PC(P-18:1(9Z)/20:4(5Z,8Z,10E,14Z)-OH(12S)); PC(P-18:1(9Z)/20:4(5Z,8Z,11Z,13E)+=O(15)); PC(P-18:1(9Z)/20:4(5Z,8Z,11Z,13E)-OH(15S)); PC(P-18:1(9Z)/20:4(5Z,8Z,11Z,14Z)-OH(16R)); PC(P-18:1(9Z)/20:4(5Z,8Z,11Z,14Z)-OH(17)); PC(P-18:1(9Z)/20:4(5Z,8Z,11Z,14Z)-OH(18R)); PC(P-18:1(9Z)/20:4(5Z,8Z,11Z,14Z)-OH(19S)); PC(P-18:1(9Z)/20:4(5Z,8Z,11Z,14Z)-OH(20)); PC(P-18:1(9Z)/20:4(6E,8Z,11Z,13E)-2OH(5S,15S)); PC(P-18:1(9Z)/20:4(6E,8Z,11Z,14Z)+=O(5)); PC(P-18:1(9Z)/20:4(6E,8Z,11Z,14Z)-OH(5S)); PC(P-18:1(9Z)/20:4(6Z,8E,10E,14Z)-2OH(5S,12R)); PC(P-18:1(9Z)/20:4(7E,9E,11Z,13E)-3OH(5S,6R,15S)); PC(P-18:1(9Z)/20:4(8Z,11Z,14Z,17Z)-2OH(5S,6R)); PC(P-18:1(9Z)/20:5(5Z,8Z,10E,14Z,17Z)-OH(12)); PC(P-18:1(9Z)/20:5(5Z,8Z,11Z,14Z,16E)-OH(18)); PC(P-18:1(9Z)/20:5(5Z,8Z,11Z,14Z,16E)-OH(18R)); PC(P-18:1(9Z)/20:5(6E,8Z,11Z,14Z,17Z)-OH(5)); PC(P-18:1(9Z)/20:5(7Z,9Z,11E,13E,17Z)-3OH(5,6,15)); PC(P-18:1(9Z)/22:5(4Z,7Z,10Z,13Z,19Z)-O(16,17)); PC(P-18:1(9Z)/22:6(4Z,7Z,10Z,12E,16Z,19Z)-OH(14)); PC(P-18:1(9Z)/22:6(4Z,7Z,10Z,13E,15E,19Z)-OH(17)); PC(P-18:1(9Z)/22:6(4Z,7Z,11E,13Z,15E,19Z)-2OH(10S,17)); PC(P-18:1(9Z)/22:6(4Z,8Z,10Z,13Z,16Z,19Z)-OH(7)); PC(P-18:1(9Z)/22:6(5Z,7Z,10Z,13Z,16Z,19Z)-OH(4)); PC(P-18:1(9Z)/22:6(5Z,8E,10Z,13Z,15E,19Z)-2OH(7S, 17S)); PC(P-18:1(9Z)/5-iso PGF2VI); PC(P-18:1(9Z)/6 keto-PGF1alpha); PC(P-18:1(9Z)/LTE4); PC(P-18:1(9Z)/PGD1); PC(P-18:1(9Z)/PGD2); PC(P-18:1(9Z)/PGE1); PC(P-18:1(9Z)/PGE2); PC(P-18:1(9Z)/PGF1alpha); PC(P-18:1(9Z)/PGF2alpha); PC(P-18:1(9Z)/PGJ2); PC(P-18:1(9Z)/TXB2); PC(PGD1/14:0); PC(PGD1/14:1(9Z)); PC(PGD1/16:0); PC(PGD1/16:1(9Z)); PC(PGD1/17:0); PC(PGD1/18:0); PC(PGD1/18:1(11Z)); PC(PGD1/18:1(9Z)); PC(PGD1/18:2(9Z,12Z)); PC(PGD1/18:3(6Z,9Z,12Z)); PC(PGD1/18:3(9Z,12Z,15Z)); PC(PGD1/18:4(6Z,9Z,12Z,15Z)); PC(PGD1/20:0); PC(PGD1/20:1(11Z)); PC(PGD1/20:2(11Z,14Z)); PC(PGD1/20:3(5Z,8Z,11Z)); PC(PGD1/20:3(8Z,11Z,14Z)); PC(PGD1/20:4(5Z,8Z,11Z,14Z)); PC(PGD1/20:4(8Z,11Z,14Z,17Z)); PC(PGD1/20:5(5Z,8Z,11Z,14Z,17Z)); PC(PGD1/22:0); PC(PGD1/22:1(13Z)); PC(PGD1/22:2(13Z,16Z)); PC(PGD1/22:3(10Z,13Z,16Z)); PC(PGD1/22:4(7Z,10Z,13Z,16Z)); PC(PGD1/22:5(4Z,7Z,10Z,13Z,16Z)); PC(PGD1/22:5(7Z,10Z,13Z,16Z,19Z)); PC(PGD1/22:6(4Z,7Z,10Z,13Z,16Z,19Z)); PC(PGD1/24:0); PC(PGD1/24:1(15Z)); PC(PGD1/2:0); PC(PGD1/DiMe(11,3)); PC(PGD1/DiMe(11,5)); PC(PGD1/DiMe(13,5)); PC(PGD1/DiMe(9,3)); PC(PGD1/DiMe(9,5)); PC(PGD1/P-16:0); PC(PGD1/P-18:0); PC(PGD1/P-18:1(11Z)); PC(PGD1/P-18:1(9Z)); PC(PGD2/14:0); PC(PGD2/14:1(9Z)); PC(PGD2/15:0); PC(PGD2/16:0); PC(PGD2/16:1(9Z)); PC(PGD2/17:0); PC(PGD2/18:0); PC(PGD2/18:1(11Z)); PC(PGD2/18:1(9Z)); PC(PGD2/18:2(9Z,12Z)); PC(PGD2/18:3(6Z,9Z,12Z)); PC(PGD2/18:3(9Z,12Z,15Z)); PC(PGD2/18:4(6Z,9Z,12Z,15Z)); PC(PGD2/20:0); PC(PGD2/20:1(11Z)); PC(PGD2/20:2(11Z,14Z)); PC(PGD2/20:3(5Z,8Z,11Z)); PC(PGD2/20:3(8Z,11Z,14Z)); PC(PGD2/20:4(5Z,8Z,11Z,14Z)); PC(PGD2/20:4(8Z,11Z,14Z,17Z)); PC(PGD2/20:5(5Z,8Z,11Z,14Z,17Z)); PC(PGD2/22:0); PC(PGD2/22:1(13Z)); PC(PGD2/22:2(13Z,16Z)); PC(PGD2/22:3(10Z,13Z,16Z)); PC(PGD2/22:4(7Z,10Z,13Z,16Z)); PC(PGD2/22:5(4Z,7Z,10Z,13Z,16Z)); PC(PGD2/22:5(7Z,10Z,13Z,16Z,19Z)); PC(PGD2/22:6(4Z,7Z,10Z,13Z,16Z,19Z)); PC(PGD2/24:0); PC(PGD2/24:1(15Z)); PC(PGD2/2:0); PC(PGD2/DiMe(11,3)); PC(PGD2/DiMe(11,5)); PC(PGD2/DiMe(13,5)); PC(PGD2/DiMe(9,3)); PC(PGD2/DiMe(9,5)); PC(PGD2/P-16:0); PC(PGD2/P-18:0); PC(PGD2/P-18:1(11Z)); PC(PGD2/P-18:1(9Z)); PC(PGE1/14:0); PC(PGE1/14:1(9Z)); PC(PGE1/15:0); PC(PGE1/16:0); PC(PGE1/16:1(9Z)); PC(PGE1/17:0); PC(PGE1/18:0); PC(PGE1/18:1(11Z)); PC(PGE1/18:1(9Z)); PC(PGE1/18:2(9Z,12Z)); PC(PGE1/18:3(6Z,9Z,12Z)); PC(PGE1/18:3(9Z,12Z,15Z)); PC(PGE1/18:4(6Z,9Z,12Z,15Z)); PC(PGE1/20:0); PC(PGE1/20:1(11Z)); PC(PGE1/20:2(11Z,14Z)); PC(PGE1/20:3(5Z,8Z,11Z)); PC(PGE1/20:3(8Z,11Z,14Z)); PC(PGE1/20:4(5Z,8Z,11Z,14Z)); PC(PGE1/20:4(8Z,11Z,14Z,17Z)); PC(PGE1/20:5(5Z,8Z,11Z,14Z,17Z)); PC(PGE1/22:0); PC(PGE1/22:1(13Z)); PC(PGE1/22:2(13Z,16Z)); PC(PGE1/22:3(10Z,13Z,16Z)); PC(PGE1/22:4(7Z,10Z,13Z,16Z)); PC(PGE1/22:5(4Z,7Z,10Z,13Z,16Z)); PC(PGE1/22:5(7Z,10Z,13Z,16Z,19Z)); PC(PGE1/22:6(4Z,7Z,10Z,13Z,16Z,19Z)); PC(PGE1/24:0); PC(PGE1/24:1(15Z)); PC(PGE1/2:0); PC(PGE1/DiMe(11,3)); PC(PGE1/DiMe(11,5)); PC(PGE1/DiMe(13,5)); PC(PGE1/DiMe(9,3)); PC(PGE1/DiMe(9,5)); PC(PGE1/P-16:0); PC(PGE1/P-18:0); PC(PGE1/P-18:1(11Z)); PC(PGE1/P-18:1(9Z)); PC(PGE2/14:0); PC(PGE2/14:1(9Z)); PC(PGE2/15:0); PC(PGE2/16:0); PC(PGE2/16:1(9Z)); PC(PGE2/17:0); PC(PGE2/18:0); PC(PGE2/18:1(11Z)); PC(PGE2/18:1(9Z)); PC(PGE2/18:2(9Z,12Z)); PC(PGE2/18:3(6Z,9Z,12Z)); PC(PGE2/18:3(9Z,12Z,15Z)); PC(PGE2/18:4(6Z,9Z,12Z,15Z)); PC(PGE2/20:0); PC(PGE2/20:1(11Z)); PC(PGE2/20:2(11Z,14Z)); PC(PGE2/20:3(5Z,8Z,11Z)); PC(PGE2/20:3(8Z,11Z,14Z)); PC(PGE2/20:4(5Z,8Z,11Z,14Z)); PC(PGE2/20:4(8Z,11Z,14Z,17Z)); PC(PGE2/20:5(5Z,8Z,11Z,14Z,17Z)); PC(PGE2/22:0); PC(PGE2/22:1(13Z)); PC(PGE2/22:2(13Z,16Z)); PC(PGE2/22:3(10Z,13Z,16Z)); PC(PGE2/22:4(7Z,10Z,13Z,16Z)); PC(PGE2/22:5(4Z,7Z,10Z,13Z,16Z)); PC(PGE2/22:5(7Z,10Z,13Z,16Z,19Z)); PC(PGE2/22:6(4Z,7Z,10Z,13Z,16Z,19Z)); PC(PGE2/24:0); PC(PGE2/24:1(15Z)); PC(PGE2/2:0); PC(PGE2/DiMe(11,3)); PC(PGE2/DiMe(11,5)); PC(PGE2/DiMe(13,5)); PC(PGE2/DiMe(9,3)); PC(PGE2/DiMe(9,5)); PC(PGE2/P-16:0); PC(PGE2/P-18:0); PC(PGE2/P-18:1(11Z)); PC(PGE2/P-18:1(9Z)); PC(PGF1alpha/14:0); PC(PGF1alpha/14:1(9Z)); PC(PGF1alpha/15:0); PC(PGF1alpha/16:0); PC(PGF1alpha/16:1(9Z)); PC(PGF1alpha/17:0); PC(PGF1alpha/18:0); PC(PGF1alpha/18:1(11Z)); PC(PGF1alpha/18:1(9Z)); PC(PGF1alpha/18:2(9Z,12Z)); PC(PGF1alpha/18:3(6Z,9Z,12Z)); PC(PGF1alpha/18:3(9Z,12Z,15Z)); PC(PGF1alpha/18:4(6Z,9Z,12Z,15Z)); PC(PGF1alpha/20:0); PC(PGF1alpha/20:1(11Z)); PC(PGF1alpha/20:2(11Z,14Z)); PC(PGF1alpha/20:3(5Z,8Z,11Z)); PC(PGF1alpha/20:3(8Z,11Z,14Z)); PC(PGF1alpha/20:4(5Z,8Z,11Z,14Z)); PC(PGF1alpha/20:4(8Z,11Z,14Z,17Z)); PC(PGF1alpha/20:5(5Z,8Z,11Z,14Z,17Z)); PC(PGF1alpha/22:0); PC(PGF1alpha/22:1(13Z)); PC(PGF1alpha/22:2(13Z,16Z)); PC(PGF1alpha/22:3(10Z,13Z,16Z)); PC(PGF1alpha/22:4(7Z,10Z,13Z,16Z)); PC(PGF1alpha/22:5(4Z,7Z,10Z,13Z,16Z)); PC(PGF1alpha/22:5(7Z,10Z,13Z,16Z,19Z)); PC(PGF1alpha/22:6(4Z,7Z,10Z,13Z,16Z,19Z)); PC(PGF1alpha/24:0); PC(PGF1alpha/24:1(15Z)); PC(PGF1alpha/2:0); PC(PGF1alpha/DiMe(11,3)); PC(PGF1alpha/DiMe(11,5)); PC(PGF1alpha/DiMe(13,5)); PC(PGF1alpha/DiMe(9,3)); PC(PGF1alpha/DiMe(9,5)); PC(PGF1alpha/P-16:0); PC(PGF1alpha/P-18:0); PC(PGF1alpha/P-18:1(11Z)); PC(PGF1alpha/P-18:1(9Z)); PC(PGF2alpha/14:0); PC(PGF2alpha/14:1(9Z)); PC(PGF2alpha/15:0); PC(PGF2alpha/16:0); PC(PGF2alpha/16:1(9Z)); PC(PGF2alpha/17:0); PC(PGF2alpha/18:0); PC(PGF2alpha/18:1(11Z)); PC(PGF2alpha/18:1(9Z)); PC(PGF2alpha/18:2(9Z,12Z)); PC(PGF2alpha/18:3(6Z,9Z,12Z)); PC(PGF2alpha/18:3(9Z,12Z,15Z)); PC(PGF2alpha/18:4(6Z,9Z,12Z,15Z)); PC(PGF2alpha/20:0); PC(PGF2alpha/20:1(11Z)); PC(PGF2alpha/20:2(11Z,14Z)); PC(PGF2alpha/20:3(5Z,8Z,11Z)); PC(PGF2alpha/20:3(8Z,11Z,14Z)); PC(PGF2alpha/20:4(5Z,8Z,11Z,14Z)); PC(PGF2alpha/20:4(8Z,11Z,14Z,17Z)); PC(PGF2alpha/20:5(5Z,8Z,11Z,14Z,17Z)); PC(PGF2alpha/22:0); PC(PGF2alpha/22:1(13Z)); PC(PGF2alpha/22:2(13Z,16Z)); PC(PGF2alpha/22:3(10Z,13Z,16Z)); PC(PGF2alpha/22:4(7Z,10Z,13Z,16Z)); PC(PGF2alpha/22:5(4Z,7Z,10Z,13Z,16Z)); PC(PGF2alpha/22:5(7Z,10Z,13Z,16Z,19Z)); PC(PGF2alpha/22:6(4Z,7Z,10Z,13Z,16Z,19Z)); PC(PGF2alpha/24:0); PC(PGF2alpha/24:1(15Z)); PC(PGF2alpha/2:0); PC(PGF2alpha/DiMe(11,3)); PC(PGF2alpha/DiMe(11,5)); PC(PGF2alpha/DiMe(13,5)); PC(PGF2alpha/DiMe(9,3)); PC(PGF2alpha/DiMe(9,5)); PC(PGF2alpha/P-16:0); PC(PGF2alpha/P-18:0); PC(PGF2alpha/P-18:1(11Z)); PC(PGF2alpha/P-18:1(9Z)); PC(PGJ2/14:0); PC(PGJ2/14:1(9Z)); PC(PGJ2/15:0); PC(PGJ2/16:0); PC(PGJ2/16:1(9Z)); PC(PGJ2/17:0); PC(PGJ2/18:0); PC(PGJ2/18:1(11Z)); PC(PGJ2/18:1(9Z)); PC(PGJ2/18:2(9Z,12Z)); PC(PGJ2/18:3(6Z,9Z,12Z)); PC(PGJ2/18:3(9Z,12Z,15Z)); PC(PGJ2/18:4(6Z,9Z,12Z,15Z)); PC(PGJ2/20:0); PC(PGJ2/20:1(11Z)); PC(PGJ2/20:2(11Z,14Z)); PC(PGJ2/20:3(5Z,8Z,11Z)); PC(PGJ2/20:3(8Z,11Z,14Z)); PC(PGJ2/20:4(5Z,8Z,11Z,14Z)); PC(PGJ2/20:4(8Z,11Z,14Z,17Z)); PC(PGJ2/20:5(5Z,8Z,11Z,14Z,17Z)); PC(PGJ2/22:0); PC(PGJ2/22:1(13Z)); PC(PGJ2/22:2(13Z,16Z)); PC(PGJ2/22:3(10Z,13Z,16Z)); PC(PGJ2/22:4(7Z,10Z,13Z,16Z)); PC(PGJ2/22:5(4Z,7Z,10Z,13Z,16Z)); PC(PGJ2/22:5(7Z,10Z,13Z,16Z,19Z)); PC(PGJ2/22:6(4Z,7Z,10Z,13Z,16Z,19Z)); PC(PGJ2/24:0); PC(PGJ2/24:1(15Z)); PC(PGJ2/2:0); PC(PGJ2/DiMe(11,3)); PC(PGJ2/DiMe(11,5)); PC(PGJ2/DiMe(13,5)); PC(PGJ2/DiMe(9,3)); PC(PGJ2/DiMe(9,5)); PC(PGJ2/P-16:0); PC(PGJ2/P-18:0); PC(PGJ2/P-18:1(11Z)); PC(PGJ2/P-18:1(9Z)); PC(TXB2/14:0); PC(TXB2/14:1(9Z)); PC(TXB2/15:0); PC(TXB2/16:0); PC(TXB2/16:1(9Z)); PC(TXB2/17:0); PC(TXB2/18:0); PC(TXB2/18:1(11Z)); PC(TXB2/18:1(9Z)); PC(TXB2/18:2(9Z,12Z)); PC(TXB2/18:3(6Z,9Z,12Z)); PC(TXB2/18:3(9Z,12Z,15Z)); PC(TXB2/18:4(6Z,9Z,12Z,15Z)); PC(TXB2/20:0); PC(TXB2/20:1(11Z)); PC(TXB2/20:2(11Z,14Z)); PC(TXB2/20:3(5Z,8Z,11Z)); PC(TXB2/20:3(8Z,11Z,14Z)); PC(TXB2/20:4(5Z,8Z,11Z,14Z)); PC(TXB2/20:4(8Z,11Z,14Z,17Z)); PC(TXB2/20:5(5Z,8Z,11Z,14Z,17Z)); PC(TXB2/22:0); PC(TXB2/22:1(13Z)); PC(TXB2/22:2(13Z,16Z)); PC(TXB2/22:3(10Z,13Z,16Z)); PC(TXB2/22:4(7Z,10Z,13Z,16Z))